One subsystem of G2R10 (sirno/niche_expansion_data), a genome-scale metabolic model of an organism or community that the file does not name: 15 reactions and 15 genes.
The model file names no subsystems; reactions are grouped by the subsystem or pathway that their identifiers have in BiGG, VMH, KEGG or MetaCyc, so a group may be only a fragment of its pathway.

- Allantoate + H2O <=> (-)-Ureidoglycolate + Urea in the cytosol. Allantoate amidinohydrolase  reversible (EC 3.5.3.4), encoded by SEED_fig_6666666_304743_peg_1088.
- ATP + Alpha-D-Ribose 5-phosphate <=> AMP + H+ + 5-Phospho-alpha-D-ribose 1-diphosphate in the cytosol. Phosphoribosylpyrophosphate synthetase (EC 2.7.6.1), encoded by SEED_fig_6666666_304743_peg_97.
- ATP + 5-Phospho-alpha-D-ribose 1-diphosphate => Diphosphate + 1-(5-Phosphoribosyl)-ATP in the cytosol. ATP phosphoribosyltransferase (EC 2.4.2.17), encoded by SEED_fig_6666666_304743_peg_603.
- H2O + 1-(5-Phosphoribosyl)-ATP => H+ + Diphosphate + 1-(5-Phosphoribosyl)-AMP in the cytosol. Phosphoribosyl-ATP pyrophosphatase (EC 3.6.1.31), encoded by SEED_fig_6666666_304743_peg_610.
- H2O + 1-(5-Phosphoribosyl)-AMP => 1-(5-Phosphoribosyl)-5-[(5-phosphoribosylamino)methylideneamino]imidazole-4-carboxamide in the cytosol. Phosphoribosyl-AMP cyclohydrolase (EC 3.5.4.19), encoded by SEED_fig_6666666_304743_peg_610.
- 1-(5-Phosphoribosyl)-5-[(5-phosphoribosylamino)methylideneamino]imidazole-4-carboxamide <=> 5-[(5-phospho-1-deoxyribulos-1-ylamino)methylideneamino]-1-(5-phosphoribosyl)imidazole-4-carboxamide in the cytosol. 1-(5-phosphoribosyl)-5-[(5-phosphoribosylamino)methylideneamino)imidazole-4-carboxamide isomerase (EC 5.3.1.16), encoded by SEED_fig_6666666_304743_peg_608.
- L-Glutamine + 5-[(5-phospho-1-deoxyribulos-1-ylamino)methylideneamino]-1-(5-phosphoribosyl)imidazole-4-carboxamide => 5-Amino-1-(5-Phospho-D-ribosyl)imidazole-4-carboxamide + D-erythro-1-(Imidazol-4-yl)glycerol 3-phosphate + L-Glutamate + H+ in the cytosol. Imidazole-glycerol-3-phosphate synthase (EC 4.1.3.-), encoded by SEED_fig_6666666_304743_peg_607 and SEED_fig_6666666_304743_peg_609.
- D-erythro-1-(Imidazol-4-yl)glycerol 3-phosphate => H2O + 3-(Imidazol-4-yl)-2-oxopropyl phosphate in the cytosol. Imidazoleglycerol-phosphate dehydratase (EC 4.2.1.19), encoded by SEED_fig_6666666_304743_peg_606.
- L-Glutamate + 3-(Imidazol-4-yl)-2-oxopropyl phosphate => 2-Oxoglutarate + L-Histidinol phosphate in the cytosol. Histidinol-phosphate transaminase (EC 2.6.1.9), encoded by SEED_fig_6666666_304743_peg_605.
- H2O + L-Histidinol phosphate => L-Histidinol + Phosphate in the cytosol. Histidinol-phosphatase (EC 3.1.3.15), encoded by SEED_fig_6666666_304743_peg_606.
- H2O + L-Histidinol + 2 Nicotinamide adenine dinucleotide => 3 H+ + L-Histidine + 2 Nicotinamide adenine dinucleotide - reduced in the cytosol. Histidinol dehydrogenase (EC 1.1.1.23), encoded by SEED_fig_6666666_304743_peg_604.
- L-Histidine => Ammonium + Urocanate in the cytosol. Histidase r (EC 4.3.1.3), encoded by SEED_fig_6666666_304743_peg_3959 or SEED_fig_6666666_304743_peg_66.
- H2O + Urocanate => 4-Imidazolone-5-propanoate in the cytosol. Urocanase (EC 4.2.1.49), encoded by SEED_fig_6666666_304743_peg_3960.
- H2O + 4-Imidazolone-5-propanoate => H+ + N-Formimidoyl-L-glutamate in the cytosol. Imidazolonepropionase (EC 3.5.2.7), encoded by SEED_fig_6666666_304743_peg_3962.
- H+ + H2O + N-Formimidoyl-L-glutamate => L-Glutamate + Formamide in the cytosol. Formimidoylglutamase (EC 3.5.3.8), encoded by SEED_fig_6666666_304743_peg_3961.

Genes: SEED_fig_6666666_304743_peg_1088, SEED_fig_6666666_304743_peg_603, SEED_fig_6666666_304743_peg_3961, SEED_fig_6666666_304743_peg_3959, SEED_fig_6666666_304743_peg_66, SEED_fig_6666666_304743_peg_604, SEED_fig_6666666_304743_peg_606, SEED_fig_6666666_304743_peg_605, SEED_fig_6666666_304743_peg_607, SEED_fig_6666666_304743_peg_609, SEED_fig_6666666_304743_peg_3962, SEED_fig_6666666_304743_peg_610, SEED_fig_6666666_304743_peg_608, SEED_fig_6666666_304743_peg_97, SEED_fig_6666666_304743_peg_3960

Subsystem: Histidine metabolism